Lactobacillus johnsonii N6.2 (Tjmoutinho/Lactobacillus): Fatty acid elongation
Organism: Lactobacillus johnsonii N6.2
6 reactions and 1 gene.
The model file names no subsystems; reactions are grouped by the subsystem or pathway that their identifiers have in BiGG, VMH, KEGG or MetaCyc, so a group may be only a fragment of its pathway.

1. Hexanoyl-CoA:acetyl-CoA C-acyltransferase, EC 2.3.1.16
   Acetyl-CoA + Hexanoyl-CoA ⇌ CoA + 3-Oxooctanoyl-CoA  (cytosol)
   Genes: 1408186_._3_._peg_._1335

2. Octanoyl-CoA:acetyl-CoA C-acyltransferase, EC 2.3.1.16
   Acetyl-CoA + Octanoyl-CoA ⇌ CoA + 3-Oxodecanoyl-CoA  (cytosol)
   Genes: 1408186_._3_._peg_._1335

3. myristoyl-CoA:acetylCoA C-myristoyltransferase, EC 2.3.1.155, 2.3.1.16
   Acetyl-CoA + Myristoyl-CoA ⇌ CoA + 3-Oxopalmitoyl-CoA  (cytosol)
   Genes: 1408186_._3_._peg_._1335

4. Decanoyl-CoA:acetyl-CoA C-acyltransferase, EC 2.3.1.16
   Acetyl-CoA + Decanoyl-CoA ⇌ CoA + 3-Oxododecanoyl-CoA  (cytosol)
   Genes: 1408186_._3_._peg_._1335

5. butanoyl-CoA:acetyl-CoA C-butanoyltransferase, EC 2.3.1.16, 2.3.1.9
   Acetyl-CoA + Butyryl-CoA ⇌ CoA + 3-Oxohexanoyl-CoA  (cytosol)
   Genes: 1408186_._3_._peg_._1335 or 1408186_._3_._peg_._1335

6. Lauroyl-CoA:acetyl-CoA C-acyltransferase, EC 2.3.1.16
   Acetyl-CoA + Lauroyl-CoA ⇌ CoA + 3-Oxotetradecanoyl-CoA  (cytosol)
   Genes: 1408186_._3_._peg_._1335